One subsystem of Phenylobacterium-zucineum (paromita98/RECONSTRUCTION-OF-GENOME-SCALE-METABOLIC-MODEL), a genome-scale metabolic model of Phenylobacterium zucineum: 28 reactions.

1. Glycerol:NAD+ oxidoreductase, EC 1.1.1.1
   NAD + Glycerol <=> H+ + NADH + D-Glyceraldehyde  (cytosol)
   KEGG R01036; MetaNetX MNXR95709

2. Glycerol:NADP+ oxidoreductase, EC 1.1.1.21, 1.1.1.139
   NADP + Glycerol <=> H+ + NADPH + D-Glyceraldehyde  (cytosol)
   KEGG R01041; MetaNetX MNXR95711

3. Xylitol:NADP+ oxidoreductase, EC 1.1.1.21, 1.1.1.139
   NADP + Xylitol <=> H+ + NADPH + Xylose  (cytosol)
   KEGG R01431; MetaNetX MNXR105261

4. L-Arabitol:NAD+ 1-oxidoreductase, EC 1.1.1.21, 1.1.1.139
   NAD + L-Lyxitol <=> H+ + NADH + L-Arabinose  (cytosol)
   KEGG R01758; MetaNetX MNXR107157

5. L-Arabitol:NADP+ 1-oxidoreductase, EC 1.1.1.21, 1.1.1.139
   NADP + L-Lyxitol <=> H+ + NADPH + L-Arabinose  (cytosol)
   KEGG R01759; MetaNetX MNXR107158

6. D-Glucitol:NADP+ 1-oxidoreductase, EC 1.1.1.21, 1.1.1.139
   NADP + Sorbitol <=> H+ + D-Glucose + NADPH  (cytosol)

7. L-arabinitol:NAD+ 4-oxidoreductase (L-xylulose-forming), EC 1.1.1.12
   NAD + L-Lyxitol <=> H+ + NADH + L-Lyxulose  (cytosol)
   MetaNetX MNXR95187

8. Xylitol:NADP+ 4-oxidoreductase (L-xylulose-forming), EC 1.1.1.10
   NADP + Xylitol <=> H+ + NADPH + L-Lyxulose  (cytosol)
   MetaNetX MNXR105265

9. Propane-1,2-diol:NAD+ 1-oxidoreductase, EC 1.1.1.21, 1.1.1.139
   NADP + 1,2-Propanediol <=> H+ + NADPH + Lactaldehyde  (cytosol)
   KEGG R02259, R02577; MetaNetX MNXR107414

10. Lactaldehyde:NAD+ 1-oxidoreductase, EC 1.1.1.21, 1.1.1.139
   NAD + Lactaldehyde <=> H+ + NADH + 2-Oxopropanal  (cytosol)
   KEGG R02531, R10715; MetaNetX MNXR95715

11. (R)-Lactaldehyde:NAD+ oxidoreductase, EC 1.1.1.21, 1.1.1.139
   NAD + D-Lactaldehyde <=> H+ + NADH + 2-Oxopropanal  (cytosol)
   KEGG R02527; MetaNetX MNXR101008

12. Lactaldehyde:NAD+ 1-oxidoreductase, EC 1.1.1.21, 1.1.1.139
   NAD + L-Lactaldehyde <=> H+ + NADH + 2-Oxopropanal  (cytosol)

13. Alditol:NAD+ 1-oxidoreductase, EC 1.1.1.21, 1.1.1.139
   NAD + Alditol <=> H+ + NADH + Aldose  (cytosol)
   KEGG R02819; MetaNetX MNXR107749

14. Alditol:NADP+ 1-oxidoreductase, EC 1.1.1.21, 1.1.1.139
   NADP + Alditol <=> H+ + NADPH + Aldose  (cytosol)
   KEGG R02820; MetaNetX MNXR107750

15. galactitol:NAD+ 1-oxidoreductase, EC 1.1.1.21, 1.1.1.139
   H+ + NADH + Galactose <=> NAD + Dulcose  (cytosol)
   KEGG R01093; MetaNetX MNXR106821

16. galactitol:NADP+ 1-oxidoreductase, EC 1.1.1.21, 1.1.1.139
   H+ + NADPH + Galactose <=> NADP + Dulcose  (cytosol)
   KEGG R01095; MetaNetX MNXR100003

17. galactitol:NAD+ 1-oxidoreductase, EC 1.1.1.21, 1.1.1.139
   H+ + NADH + beta D-Galactose <=> NAD + Dulcose  (cytosol)

18. galactitol:NAD+ 1-oxidoreductase, EC 1.1.1.21, 1.1.1.139
   H+ + NADH + alpha-D-Galactose <=> NAD + Dulcose  (cytosol)

19. galactitol:NADP+ 1-oxidoreductase, EC 1.1.1.21, 1.1.1.139
   H+ + NADPH + beta D-Galactose <=> NADP + Dulcose  (cytosol)

20. galactitol:NADP+ 1-oxidoreductase, EC 1.1.1.21, 1.1.1.139
   H+ + NADPH + alpha-D-Galactose <=> NADP + Dulcose  (cytosol)

21. xylitol:NADP+ oxidoreductase, EC 1.1.1.21, 1.1.1.139
   NADP + Xylitol <=> H+ + NADPH + alpha-D-Xylose  (cytosol)

22. xylitol:NADP+ oxidoreductase, EC 1.1.1.21, 1.1.1.139
   NADP + Xylitol <=> H+ + NADPH + beta-D-Xylose  (cytosol)

23. L-Arabitol:NAD+ 1-oxidoreductase, EC 1.1.1.21, 1.1.1.139
   NAD + L-Lyxitol <=> H+ + NADH + beta-L-Arabinose  (cytosol)

24. L-Arabitol:NADP+ 1-oxidoreductase, EC 1.1.1.21, 1.1.1.139
   NADP + L-Lyxitol <=> H+ + NADPH + beta-L-Arabinose  (cytosol)

25. L-Arabitol:NAD+ 1-oxidoreductase, EC 1.1.1.21, 1.1.1.139
   NAD + L-Lyxitol <=> H+ + NADH + alpha-L-Arabinose  (cytosol)

26. L-Arabitol:NADP+ 1-oxidoreductase, EC 1.1.1.21, 1.1.1.139
   NADP + L-Lyxitol <=> H+ + NADPH + alpha-L-Arabinose  (cytosol)

27. Propane-1,2-diol:NAD+ 1-oxidoreductase, EC 1.1.1.21, 1.1.1.139
   NADP + (2S)-propane-1,2-diol <=> H+ + NADPH + L-Lactaldehyde  (cytosol)

28. Propane-1,2-diol:NAD+ 1-oxidoreductase, EC 1.1.1.21, 1.1.1.139
   NADP + (R)-1,2-Propanediol <=> H+ + NADPH + D-Lactaldehyde  (cytosol)

Subsystem: L-arabinose degradation II